585528.19 (emmamglass/Gardnerella_Pangenome): Fructose and mannose metabolism
Organism: Gardnerella vaginalis ATCC 14018 = JCM 11026
7 reactions and 7 genes.
The model file names no subsystems; reactions are grouped by the subsystem or pathway that their identifiers have in BiGG, VMH, KEGG or MetaCyc, so a group may be only a fragment of its pathway.
Gene identifiers with a prefix, such as gvh:HMPREF9231_0350, appear to be sequence matches in KEGG and can belong to other species.

1. ATP:D-fructose 6-phosphotransferase (rxn32658_c), EC 2.7.1.1, 2.7.1.4
   ATP + D-Fructose <-> ADP + H+ + 6-O-phosphonato-beta-D-fructofuranose  (cytosol)
   Genes: gvh:HMPREF9231_0350

2. D-Fructose 1-phosphate D-glyceraldehyde-3-phosphate-lyase (rxn38459_c), EC 4.1.2.13
   D-fructose-1-phosphate <-> D-Glyceraldehyde + Glycerone-phosphate  (cytosol)
   Genes: gvg:HMPREF0421_20056

3. L-Fuculose-1-Phosphate Lactaldehyde-Lyase (rxn31851_c), EC 4.1.2.17
   L-Fuculose1-phosphate <-> Glycerone-phosphate + L-Lactaldehyde  (cytosol)
   Genes: rpne:NCTC8284_00979

4. D-Mannose 6-phosphate 1,6-phosphomutase (rxn32754_c), EC 5.4.2.8
   D-Mannose1-phosphate <-> D-mannose-6-phosphate  (cytosol)
   Genes: hea:HL652_03140

5. L-Fuconate hydro-lyase (rxn02617_c), EC 4.2.1.68
   L-Fuconate -> 2-Dehydro-3-deoxy-L-fuconate + H2O  (cytosol)
   Genes: gvg:HMPREF0421_20695

6. L-fucose:NAD+ 1-oxidoreductase (rxn14044_c), EC 1.1.1.122
   L-Fucose + NAD <-> L-Fucono-1,5-lactone + NADH + H+  (cytosol)
   Genes: gvg:HMPREF0421_20694

7. Mannose-1-Phosphate Guanylyltransferase (rxn33633_c), EC 2.7.7.13
   GTP + D-Mannose1-phosphate -> GDP-mannose + PPi  (cytosol)
   Genes: ful:C4N20_04100

Genes: gvh:HMPREF9231_0350, gvg:HMPREF0421_20056, hea:HL652_03140, gvg:HMPREF0421_20695, rpne:NCTC8284_00979, gvg:HMPREF0421_20694, ful:C4N20_04100